One subsystem of AGORA2 Escherichia coli P0299917 2, a genome-scale metabolic model of Escherichia coli P0299917 2, version 2.01: 3 reactions and 1 gene.

1. a-galactosidase (melibiose), EC 3.2.1.22
   Water + Melibiose => D-Galactose + D-glucose  (cytosol)
   Genes: ECP02999172_RS23415
   MetaNetX MNXR93706

2. a-galactosidase (stachyose), EC 3.2.1.22
   Water + Stachyose <=> D-Galactose + Raffinose  (cytosol)
   Genes: ECP02999172_RS23415
   MetaNetX MNXR35877

3. Raffinose galactohydrolase, EC 3.2.1.22
   Water + Raffinose => D-Galactose + Sucrose  (cytosol)
   Genes: ECP02999172_RS23415
   MetaNetX MNXR32322

Subsystem: Plant polysaccharide degradation